Organism: Mus musculus
Category: Metabolite Pathway / Metabolic
Propagated by homology from SMP0035689

Description
A triglyceride (TG, triacylglycerol, TAG, or triacylglyceride) is an ester derived from glycerol and three fatty acids. Triglycerides are the main constituents of body fat in humans and other animals, as well as vegetable fat. They are also present in the blood to enable the bidirectional transference of adipose fat and blood glucose from the liver, and are a major component of human skin oils (Wikipedia). De novo biosynthesis of triglycerides is also known as the phosphatidic acid pathway, and it is mainly associated with the liver and adipose tissue. All membrane-localized enzymes are coloured dark green in the image. First, dihydroxyacetone phosphate (or glycerone phosphate) from glycolysis is used by the cytosolic enzyme glycerol-3-phosphate dehydrogenase [NAD(+)] to synthesize sn-glycerol 3-phosphate. Second, the mitochondrial outer membrane enzyme glycerol-3-phosphate acyltransferase esterifies an acyl-group to the sn-1 position of sn-glycerol 3-phosphate to form 1-acyl-sn-glycerol 3-phosphate (lysophosphatidic acid or LPA). The next three steps are localized to the endoplasmic reticulum membrane. The enzyme 1-acyl-sn-glycerol-3-phosphate acyltransferase converts LPA into phosphatidic acid (1,2-diacyl-sn-glycerol 3-phosphate) by esterifying an acyl-group to the sn-2 position of the glycerol backbone. Next, magnesium-dependent phosphatidate phosphatase catalyzes the conversion of phosphatidic acid into diacylglycerol. Last, the enzyme diacylglycerol O-acyltransferase synthesizes triacylglycerol from diacylglycerol and a fatty acyl-CoA.

Proteins
Diacylglycerol O-acyltransferase 1 (Dgat1, Q9Z2A7); Glycerol-3-phosphate acyltransferase 1, mitochondrial (Gpam, Q61586); Phosphatidate phosphatase LPIN1 (Lpin1, Q91ZP3); 1-acyl-sn-glycerol-3-phosphate acyltransferase beta (Agpat2, Q8K3K7); Glycerol-3-phosphate dehydrogenase [NAD(+)], cytoplasmic (Gpd1, P13707)

Metabolites
Coenzyme A; DG(21:0/i-12:0/0:0); Dihydroxyacetone phosphate; Glycerol 3-phosphate; Heneicosanoyl-CoA; Hydrogen Ion; Isododecanoyl-CoA; Isoheneicosanoyl-CoA; LPA(21:0/0:0); NAD; NADH; PA(21:0/i-12:0); Phosphate; TG(21:0/i-12:0/i-21:0); Water

Reactions
1. NADH + Dihydroxyacetone phosphate + Hydrogen Ion => NAD + Glycerol 3-phosphate; catalyst: Glycerol-3-phosphate dehydrogenase [NAD(+)], cytoplasmic (Gpd1)
2. Heneicosanoyl-CoA + Glycerol 3-phosphate => Coenzyme A + LPA(21:0/0:0); catalyst: Glycerol-3-phosphate acyltransferase 1, mitochondrial (Gpam)
3. Transport: LPA(21:0/0:0) [Mitochondrial Outer Membrane] => LPA(21:0/0:0) [Endoplasmic Reticulum Membrane]
4. LPA(21:0/0:0) + Isododecanoyl-CoA => Coenzyme A + PA(21:0/i-12:0); catalyst: 1-acyl-sn-glycerol-3-phosphate acyltransferase beta (Agpat2)
5. PA(21:0/i-12:0) + Water => Phosphate + DG(21:0/i-12:0/0:0); catalyst: Phosphatidate phosphatase LPIN1 (Lpin1)
6. Isoheneicosanoyl-CoA + DG(21:0/i-12:0/0:0) => Coenzyme A + TG(21:0/i-12:0/i-21:0); catalyst: Diacylglycerol O-acyltransferase 1 (Dgat1)

Linked pathways
Glycolysis via Dihydroxyacetone phosphate

References
PMID 8944226, PMID 3027100, PMID 3755721, PMID 3015943, PMID 11792863, PMID 11138012, PMID 16141072

Pathway: De Novo Triacylglycerol Biosynthesis TG(21:0/i-12:0/i-21:0) (SMP0102379, PW103419)